AGORA2 Lachnospiraceae bacterium 3 1 46FAA: Vitamin B12 metabolism
Organism: Lachnospiraceae bacterium 3 1 46FAA
22 reactions and 12 genes.
Reactions are grouped by the subsystem they have in other AGORA2 strains.

- ATP + Cobinamide + H+ <-> Adenosyl cobinamide + triphosphate(5-) in the cytoplasm. Cobinamide adenyltransferase (EC 2.5.1.17), encoded by HMPREF1025_RS01875.
- Adenosyl cobinamide + ATP -> Adenosyl cobinamide phosphate + ADP + H+ in the cytoplasm. Adenosyl cobinamide kinase (EC 2.7.1.156), encoded by HMPREF1025_RS01735.
- Adenosyl cobinamide phosphate + GTP + H+ -> Adenosine-GDP-cobinamide + Diphosphate in the cytoplasm. Adenosyl cobinamide phosphate guanyltransferase (EC 2.7.1.156), encoded by HMPREF1025_RS01735.
- Adenosine-GDP-cobinamide + N1-(alpha-D-ribosyl)-5,6-dimethylbenzimidazole -> Adenosylcobalamin + GMP + H+ in the cytoplasm. Adenosylcobalamin 5-phosphate synthase (EC 3.1.3.73), encoded by HMPREF1025_RS01810.
- Adenosyl cobinamide + GTP -> Adenosyl cobinamide phosphate + GDP + H+ in the cytoplasm. Adenosyl cobinamide kinase (GTP) (EC 2.7.1.156), encoded by HMPREF1025_RS01735.
- S-Adenosyl-L-methionine + cobalt-precorrin 2 -> S-Adenosyl-L-homocysteine + cobalt-precorrin 3 + H+ in the cytoplasm. precorrin-2 C20-methyltransferase (EC 2.1.1.130), encoded by HMPREF1025_RS01835.
- S-Adenosyl-L-methionine + Precorrin 1 <-> S-Adenosyl-L-homocysteine + dihydrosirohydrochlorin in the cytoplasm. S adenosyl L methionine precorrin 1 C methyltransferase, encoded by HMPREF1025_RS01780.
- S-Adenosyl-L-methionine + Uroporphyrinogen III <-> S-Adenosyl-L-homocysteine + H+ + Precorrin 1 in the cytoplasm. S adenosyl L methionine uroporphyrinogen III C methyltransferase, encoded by HMPREF1025_RS01780.
- S-Adenosyl-L-methionine + dihydrosirohydrochlorin -> S-Adenosyl-L-homocysteine + H+ + Precorrin 3 A in the cytoplasm. precorrin-2 C20-methyltransferase (EC 2.1.1.130), encoded by HMPREF1025_RS01835.
- S-Adenosyl-L-methionine + cobalt-precorrin 3 -> S-Adenosyl-L-homocysteine + cobalt-precorrin 4 in the cytoplasm. precorrin-3B C17-methyltransferase (EC 2.1.1.131), encoded by HMPREF1025_RS01825.
- S-Adenosyl-L-methionine + cobalt-precorrin 4 -> S-Adenosyl-L-homocysteine + cobalt-precorrin 5 + H+ in the cytoplasm. precorrin-4 C11-methyltransferase (EC 2.1.1.133), encoded by HMPREF1025_RS01830.
- cobalt-precorrin 8 <-> Cobyrinate in the cytoplasm. precorrin-8X methylmutase (EC 5.4.1.2), encoded by HMPREF1025_RS01730.
- 2 S-Adenosyl-L-methionine + Coproporphyrinogen III -> 2 CO2 + 2 5-Deoxyadenosine + 2 L-methionine + Protoporphyrinogen IX in the cytoplasm. Oxygen Independent coproporphyrinogen-III oxidase (EC 1.3.99.22), no gene assigned.
- ATP + Cob(I)yrinate a,c diamide + H+ -> Adenosyl cobyrinate diamide + triphosphate(5-) in the cytoplasm. cob(I)yrinic acid a,c-diamide adenosyltransferase (EC 2.5.1.17), encoded by HMPREF1025_RS01875.
- Adenosyl cobyrinate diamide + 4 ATP + 4 L-glutamine + 4 H2O -> adenosyl-cobyric acid + 4 ADP + 4 L-glutamate + 4 H+ + 4 phosphate in the cytoplasm. adenosylcobyric acid synthase (glutamine-hydrolysing) (EC 6.3.5.10), encoded by HMPREF1025_RS01790.
- adenosyl-cobyric acid + 1-Aminopropan-2-ol + ATP -> Adenosyl cobinamide + ADP + H+ + phosphate in the cytoplasm. adenosylcobinamide-phosphate synthase (EC 6.3.1.10), encoded by HMPREF1025_RS01800.
- adenosyl-cobyric acid + D-1-Aminopropan-2-ol O-phosphate + ATP -> Adenosyl cobinamide phosphate + ADP + H+ + phosphate in the cytoplasm. adenosylcobinamide-phosphate synthase (EC 6.3.1.10), encoded by HMPREF1025_RS01800.
- S-Adenosyl-L-methionine + Precorrin 3B -> S-Adenosyl-L-homocysteine + 3 H+ + Precorrin 4 in the cytoplasm. precorrin-3B C17-methyltransferase (EC 2.1.1.131), encoded by HMPREF1025_RS01825.
- S-Adenosyl-L-methionine + Precorrin 4 -> S-Adenosyl-L-homocysteine + H+ + Precorrin 5 in the cytoplasm. precorrin-4 C11-methyltransferase (EC 2.1.1.133), encoded by HMPREF1025_RS01830.
- H+ + Precorrin 8 -> Hydrogenobyrinate in the cytoplasm. precorrin-8X methylmutase (EC 5.4.1.2), encoded by HMPREF1025_RS01730.
- N1-(5-Phospho-alpha-D-ribosyl)-5,6-dimethylbenzimidazole + H2O -> phosphate + N1-(alpha-D-ribosyl)-5,6-dimethylbenzimidazole in the cytoplasm. alpha-ribazole 5-phosphate phosphatase (EC 3.1.3.-), encoded by HMPREF1025_RS01805.
- H+ + L-Threonine O-3-phosphate -> D-1-Aminopropan-2-ol O-phosphate + CO2 in the cytoplasm. threonine-phosphate decarboxylase (EC 4.1.1.81), encoded by HMPREF1025_RS01795.